EMBL GEMs Fusobacterium ulcerans ATCC 49185: Membrane Lipid Metabolism
Organism: Fusobacterium ulcerans ATCC 49185
35 reactions and 16 genes.
The model file names no subsystems; reactions are grouped by the subsystem or pathway that their identifiers have in BiGG, VMH, KEGG or MetaCyc, so a group may be only a fragment of its pathway.

1. Acetyl-CoA C-acetyltransferase (ACACT1r), EC 2.3.1.9
   2 Acetyl-CoA <=> Acetoacetyl-CoA + CoA  (cytosol)
   Genes: C4N20_RS11790 or C4N20_RS16110

2. 3-hydroxyacyl-CoA dehydrogenase (acetoacetyl-CoA) (HACD1), EC 1.1.1.35
   Acetoacetyl-CoA + H+ + NADH <=> (S)-3-Hydroxybutanoyl-CoA + NAD+  (cytosol)
   Genes: C4N20_RS11800 or C4N20_RS08375 or C4N20_RS08885

3. 3-hydroxyacyl-CoA dehydratase (3-hydroxybutanoyl-CoA) (ECOAH1), EC 4.2.1.55
   (S)-3-Hydroxybutanoyl-CoA <=> Crotonoyl-CoA + H2O  (cytosol)
   Genes: C4N20_RS11795

4. Acyl-CoA dehydrogenase (butanoyl-CoA) (ACOAD1f), EC 1.3.99.3
   Butanoyl-CoA + FAD <=> Crotonoyl-CoA + FADH2  (cytosol)
   Genes: C4N20_RS10255

5. Acetyl-CoA C-acyltransferase (butanoyl-CoA) (r) (ACACT2r), EC 2.3.1.9
   Acetyl-CoA + Butanoyl-CoA <=> 3-Oxohexanoyl-CoA + CoA  (cytosol)
   Genes: C4N20_RS11790

6. 3-hydroxyacyl-CoA dehydrogenase (3-oxohexanoyl-CoA) (HACD2), EC 1.1.1.35
   3-Oxohexanoyl-CoA + H+ + NADH <=> (S)-3-Hydroxyhexanoyl-CoA + NAD+  (cytosol)
   Genes: C4N20_RS11800 or C4N20_RS08375 or C4N20_RS08885

7. 3-hydroxyacyl-CoA dehydratase (3-hydroxyhexanoyl-CoA) (ECOAH2), EC 4.2.1.74
   (S)-3-Hydroxyhexanoyl-CoA <=> H2O + Trans-Hex-2-enoyl-CoA  (cytosol)
   Genes: C4N20_RS11795

8. Acyl-CoA dehydrogenase (hexanoyl-CoA) (ACOAD2f), EC 1.3.99.3
   FAD + Hexanoyl-CoA (n-C6:0CoA) <=> FADH2 + Trans-Hex-2-enoyl-CoA  (cytosol)
   Genes: C4N20_RS10255

9. Acetyl-CoA carboxylase (ACCOAC), EC 6.4.1.2
   Acetyl-CoA + ATP + Bicarbonate => ADP + H+ + Malonyl-CoA + Phosphate  (cytosol)
   Genes: (C4N20_RS09260 and accC and accD and C4N20_RS02750) or (accC and accD and C4N20_RS02750 and accB)

10. Malonyl-CoA-ACP transacylase (MCOATA), EC 2.3.1.86
   Acyl carrier protein + Malonyl-CoA <=> CoA + Malonyl-[acyl-carrier protein]  (cytosol)
   Genes: fabD and acpP

11. Beta-ketoacyl-ACP synthase (KAS14), EC 2.3.1.86
   Acetyl-ACP + H+ + Malonyl-[acyl-carrier protein] => Acyl carrier protein + Acetoacetyl-ACP + CO2  (cytosol)
   Genes: C4N20_RS08740 or fabF

12. Acetyl-CoA ACP transacylase (ACOATA), EC 2.3.1.86
   Acyl carrier protein + Acetyl-CoA <=> Acetyl-ACP + CoA  (cytosol)
   Genes: C4N20_RS08740 or fabF or (C4N20_RS08740 and acpP)

13. Beta-ketoacyl-ACP synthase (2) (KAS15), EC 2.3.1.180
   Acetyl-CoA + H+ + Malonyl-[acyl-carrier protein] => Acetoacetyl-ACP + CO2 + CoA  (cytosol)
   Genes: C4N20_RS08740 or fabF

14. Malonyl-ACP decarboxylase (MACPD), EC 4.1.1.87
   H+ + Malonyl-[acyl-carrier protein] => Acetyl-ACP + CO2  (cytosol)
   Genes: C4N20_RS08740 or fabF

15. Acyl-CoA dehydrogenase (octanoyl-CoA) (ACOAD3f), EC 1.3.99.3
   FAD + Octanoyl-CoA (n-C8:0CoA) <=> FADH2 + Trans-Oct-2-enoyl-CoA  (cytosol)
   Genes: C4N20_RS10255

16. 3-hydroxyacyl-CoA dehydratase (3-hydroxyoctanoyl-CoA) (ECOAH3), EC 4.2.1.74
   (S)-3-Hydroxyoctanoyl-CoA <=> H2O + Trans-Oct-2-enoyl-CoA  (cytosol)
   Genes: C4N20_RS11795

17. Acyl-CoA dehydrogenase (decanoyl-CoA) (ACOAD4f), EC 1.3.99.3
   Decanoyl-CoA (n-C10:0CoA) + FAD <=> Trans-Dec-2-enoyl-CoA + FADH2  (cytosol)
   Genes: C4N20_RS10255

18. 3-hydroxyacyl-CoA dehydratase (3-hydroxydecanoyl-CoA) (ECOAH4), EC 4.2.1.74
   (S)-3-Hydroxydecanoyl-CoA <=> Trans-Dec-2-enoyl-CoA + H2O  (cytosol)
   Genes: C4N20_RS11795

19. Acyl-CoA dehydrogenase (dodecanoyl-CoA) (ACOAD5f), EC 1.3.99.3
   Dodecanoyl-CoA (n-C12:0CoA) + FAD => Trans-Dodec-2-enoyl-CoA + FADH2  (cytosol)
   Genes: C4N20_RS10255

20. 3-hydroxyacyl-CoA dehydratase (3-hydroxydodecanoyl-CoA) (ECOAH5), EC 4.2.1.74
   (S)-3-Hydroxydodecanoyl-CoA <=> Trans-Dodec-2-enoyl-CoA + H2O  (cytosol)
   Genes: C4N20_RS11795

21. Acyl-CoA dehydrogenase (tetradecanoyl-CoA) (ACOAD6f), EC 1.3.99.3
   FAD + Tetradecanoyl-CoA (n-C14:0CoA) <=> FADH2 + Trans-Tetradec-2-enoyl-CoA  (cytosol)
   Genes: C4N20_RS10255

22. 3-cis-2-trans-enoyl-CoA isomerase (CTECOAI6), EC 5.3.3.8
   Tetradecenoyl-CoA (n-C14:1CoA) <=> Trans-Tetradec-2-enoyl-CoA  (cytosol)
   Genes: C4N20_RS11795

23. 3-hydroxyacyl-CoA dehydratase (3-hydroxytetradecanoyl-CoA) (ECOAH6), EC 4.2.1.74
   (S)-3-Hydroxytetradecanoyl-CoA <=> H2O + Trans-Tetradec-2-enoyl-CoA  (cytosol)
   Genes: C4N20_RS11795

24. Acyl-CoA dehydrogenase (hexadecanoyl-CoA) (ACOAD7f), EC 1.3.99.3
   FAD + Palmitoyl-CoA (n-C16:0CoA) <=> FADH2 + Trans-Hexadec-2-enoyl-CoA  (cytosol)
   Genes: C4N20_RS10255

25. 3-cis-2-trans-enoyl-CoA isomerase (CTECOAI7), EC 5.3.3.8
   Hexadecenoyl-CoA (n-C16:1CoA) <=> Trans-Hexadec-2-enoyl-CoA  (cytosol)
   Genes: C4N20_RS11795

26. 3-hydroxyacyl-CoA dehydratase (3-hydroxyhexadecanoyl-CoA) (ECOAH7), EC 4.2.1.74
   (S)-3-Hydroxyhexadecanoyl-CoA <=> H2O + Trans-Hexadec-2-enoyl-CoA  (cytosol)
   Genes: C4N20_RS11795

27. Acyl-CoA dehydrogenase (octadecanoyl-CoA) (ACOAD8f)
   FAD + Stearoyl-CoA (n-C18:0CoA) <=> FADH2 + Trans-Octadec-2-enoyl-CoA  (cytosol)
   Genes: C4N20_RS10255

28. 3-cis-2-trans-enoyl-CoA isomerase (CTECOAI8), EC 5.3.3.8
   Octadecenoyl-CoA (n-C18:1CoA) <=> Trans-Octadec-2-enoyl-CoA  (cytosol)
   Genes: C4N20_RS11795

29. 3-hydroxyacyl-CoA dehydratase (3-hydroxyoctadecanoyl-CoA) (ECOAH8), EC 4.2.1.134
   (S)-3-Hydroxyoctadecanoyl-CoA <=> H2O + Trans-Octadec-2-enoyl-CoA  (cytosol)
   Genes: C4N20_RS11795

30. 3-hydroxyacyl-CoA dehydrogenase (3-oxooctanoyl-CoA) (HACD3), EC 1.1.1.35
   3-Oxooctanoyl-CoA + H+ + NADH <=> (S)-3-Hydroxyoctanoyl-CoA + NAD+  (cytosol)
   Genes: C4N20_RS11800 or C4N20_RS08375 or C4N20_RS08885

31. 3-hydroxyacyl-CoA dehydrogenase (3-oxodecanoyl-CoA) (HACD4), EC 1.1.1.35
   3-Oxodecanoyl-CoA + H+ + NADH <=> (S)-3-Hydroxydecanoyl-CoA + NAD+  (cytosol)
   Genes: C4N20_RS11800 or C4N20_RS08375 or C4N20_RS08885

32. 3-hydroxyacyl-CoA dehydrogenase (3-oxododecanoyl-CoA) (HACD5), EC 1.1.1.35
   3-Oxododecanoyl-CoA + H+ + NADH <=> (S)-3-Hydroxydodecanoyl-CoA + NAD+  (cytosol)
   Genes: C4N20_RS11800 or C4N20_RS08375 or C4N20_RS08885

33. 3-hydroxyacyl-CoA dehydrogenase (3-oxotetradecanoyl-CoA) (HACD6), EC 1.1.1.35
   3-Oxotetradecanoyl-CoA + H+ + NADH <=> (S)-3-Hydroxytetradecanoyl-CoA + NAD+  (cytosol)
   Genes: C4N20_RS11800 or C4N20_RS08375 or C4N20_RS08885

34. 3-hydroxyacyl-CoA dehydrogenase (3-oxohexadecanoyl-CoA) (HACD7), EC 1.1.1.35
   3-Oxohexadecanoyl-CoA + H+ + NADH <=> (S)-3-Hydroxyhexadecanoyl-CoA + NAD+  (cytosol)
   Genes: C4N20_RS11800 or C4N20_RS08375 or C4N20_RS08885

35. 3-hydroxyacyl-CoA dehydrogenase (3-oxooctadecanoyl-CoA), peroxisomal (HACD8), EC 1.1.1.35
   3-Oxooctadecanoyl-CoA + H+ + NADH <=> (S)-3-Hydroxyoctadecanoyl-CoA + NAD+  (cytosol)
   Genes: C4N20_RS11800 or C4N20_RS08375 or C4N20_RS08885